Biosynthesis of secondary metabolites - Actinobacillus pleuropneumoniae L20 (serotype 5b) (part 1 of 2)
KEGG pathway apl01110
Organism: Actinobacillus pleuropneumoniae L20 (serotype 5b) (Prokaryotes > Bacteria > other Gammaproteobacteria > Actinobacillus)
Projected from a reference pathway through KEGG orthologs, so not all of it need apply to this organism.
Class: Pathway map

[Valine/isoleucine biosynthesis, pyruvate => valine / 2-oxobutanoate => isoleucine (module M00019, complete in this genome)]
Step 1: Pyruvate <=> (S)-2-Acetolactate. (S)-2-Acetolactate + CO2 <=> 2 Pyruvate (R00226, EC 2.2.1.6). Catalysed by acetolactate synthase I/II/III large subunit: ilvG (APL_0099), ilvI (APL_0727); acetolactate synthase I/III small subunit: ilvH (APL_0728); acetolactate synthase II small subunit: ilvM (APL_0098).
Step 2: (S)-2-Acetolactate <=> 3-Hydroxy-3-methyl-2-oxobutanoic acid (R05071, EC 1.1.1.86). Catalysed by ketol-acid reductoisomerase: ilvC (APL_1853).
Step 3: 3-Hydroxy-3-methyl-2-oxobutanoic acid <=> (R)-2,3-Dihydroxy-3-methylbutanoate. (R)-2,3-Dihydroxy-3-methylbutanoate + NADP+ <=> 3-Hydroxy-3-methyl-2-oxobutanoic acid + NADPH + H+ (R04440, EC 1.1.1.86). Catalysed by ketol-acid reductoisomerase: ilvC.
Alternative to steps 2-3: (S)-2-Acetolactate => (R)-2,3-Dihydroxy-3-methylbutanoate. (R)-2,3-Dihydroxy-3-methylbutanoate + NADP+ <=> (S)-2-Acetolactate + NADPH + H+ (R04439, EC 1.1.1.86). Catalysed by ketol-acid reductoisomerase: ilvC.
Step 4: (R)-2,3-Dihydroxy-3-methylbutanoate <=> 3-Methyl-2-oxobutanoic acid. (R)-2,3-Dihydroxy-3-methylbutanoate <=> 3-Methyl-2-oxobutanoic acid + H2O (R04441, EC 4.2.1.9). Catalysed by dihydroxy-acid dehydratase: ilvD (APL_0097).
Step 5: 3-Methyl-2-oxobutanoic acid <=> L-Valine. L-Valine + 2-Oxoglutarate <=> 3-Methyl-2-oxobutanoic acid + L-Glutamate (R01214, EC 2.6.1.42). Catalysed by branched-chain amino acid aminotransferase: ilvE (APL_0072).
Step 6: New starting compound: 2-Oxobutanoate <=> (S)-2-Aceto-2-hydroxybutanoate. Pyruvate + 2-Oxobutanoate <=> (S)-2-Aceto-2-hydroxybutanoate + CO2 (R08648, EC 2.2.1.6). Catalysed by acetolactate synthase I/II/III large subunit: ilvG, ilvI; acetolactate synthase I/III small subunit: ilvH; acetolactate synthase II small subunit: ilvM.
Step 7: (S)-2-Aceto-2-hydroxybutanoate <=> (R)-3-Hydroxy-3-methyl-2-oxopentanoate (R05069, EC 1.1.1.86). Catalysed by ketol-acid reductoisomerase: ilvC.
Step 8: (R)-3-Hydroxy-3-methyl-2-oxopentanoate <=> (R)-2,3-Dihydroxy-3-methylpentanoate. (R)-2,3-Dihydroxy-3-methylpentanoate + NADP+ <=> (R)-3-Hydroxy-3-methyl-2-oxopentanoate + NADPH + H+ (R05068, EC 1.1.1.86). Catalysed by ketol-acid reductoisomerase: ilvC.
Step 9: (R)-2,3-Dihydroxy-3-methylpentanoate <=> (S)-3-Methyl-2-oxopentanoic acid. (R)-2,3-Dihydroxy-3-methylpentanoate <=> (S)-3-Methyl-2-oxopentanoic acid + H2O (R05070, EC 4.2.1.9). Catalysed by dihydroxy-acid dehydratase: ilvD.
Step 10: (S)-3-Methyl-2-oxopentanoic acid <=> L-Isoleucine. L-Isoleucine + 2-Oxoglutarate <=> (S)-3-Methyl-2-oxopentanoic acid + L-Glutamate (R02199, EC 2.6.1.42). Catalysed by branched-chain amino acid aminotransferase: ilvE.

[Histidine biosynthesis, PRPP => histidine (module M00026, complete in this genome)]
Step 1: 5-Phospho-alpha-D-ribose 1-diphosphate <=> 1-(5-Phospho-D-ribosyl)-ATP. 1-(5-Phospho-D-ribosyl)-ATP + Diphosphate <=> ATP + 5-Phospho-alpha-D-ribose 1-diphosphate (R01071, EC 2.4.2.17). Catalysed by ATP phosphoribosyltransferase: hisG (APL_2019).
Step 2: 1-(5-Phospho-D-ribosyl)-ATP <=> Phosphoribosyl-AMP. 1-(5-Phospho-D-ribosyl)-ATP + H2O <=> Phosphoribosyl-AMP + Diphosphate (R04035, EC 3.6.1.31). Catalysed by phosphoribosyl-AMP cyclohydrolase / phosphoribosyl-ATP pyrophosphohydrolase: hisI (APL_2028).
Step 3: Phosphoribosyl-AMP <=> 5-(5-Phospho-D-ribosylaminoformimino)-1-(5-phosphoribosyl)-imidazole-4-carboxamide. Phosphoribosyl-AMP + H2O <=> 5-(5-Phospho-D-ribosylaminoformimino)-1-(5-phosphoribosyl)-imidazole-4-carboxamide (R04037, EC 3.5.4.19). Catalysed by phosphoribosyl-AMP cyclohydrolase / phosphoribosyl-ATP pyrophosphohydrolase: hisI.
Step 4: 5-(5-Phospho-D-ribosylaminoformimino)-1-(5-phosphoribosyl)-imidazole-4-carboxamide <=> N-(5'-Phospho-D-1'-ribulosylformimino)-5-amino-1-(5''-phospho-D-ribosyl)-4-imidazolecarboxamide (R04640, EC 5.3.1.16). Catalysed by phosphoribosylformimino-5-aminoimidazole carboxamide ribotide isomerase: hisA (APL_2026).
Step 5: N-(5'-Phospho-D-1'-ribulosylformimino)-5-amino-1-(5''-phospho-D-ribosyl)-4-imidazolecarboxamide <=> D-erythro-1-(Imidazol-4-yl)glycerol 3-phosphate. N-(5'-Phospho-D-1'-ribulosylformimino)-5-amino-1-(5''-phospho-D-ribosyl)-4-imidazolecarboxamide + L-Glutamine <=> D-erythro-1-(Imidazol-4-yl)glycerol 3-phosphate + 1-(5'-Phosphoribosyl)-5-amino-4-imidazolecarboxamide + L-Glutamate (R04558, EC 4.3.2.10). Catalysed by imidazole glycerol-phosphate synthase subunit HisF: hisF (APL_2027); imidazole glycerol-phosphate synthase subunit HisH: hisH (APL_2025).
Step 6: D-erythro-1-(Imidazol-4-yl)glycerol 3-phosphate <=> 3-(Imidazol-4-yl)-2-oxopropyl phosphate. D-erythro-1-(Imidazol-4-yl)glycerol 3-phosphate <=> 3-(Imidazol-4-yl)-2-oxopropyl phosphate + H2O (R03457, EC 4.2.1.19). Catalysed by imidazoleglycerol-phosphate dehydratase / histidinol-phosphatase: hisB (APL_2023).
Step 7: 3-(Imidazol-4-yl)-2-oxopropyl phosphate <=> L-Histidinol phosphate. L-Histidinol phosphate + 2-Oxoglutarate <=> 3-(Imidazol-4-yl)-2-oxopropyl phosphate + L-Glutamate (R03243, EC 2.6.1.9). Catalysed by histidinol-phosphate aminotransferase: hisC (APL_0700), hisC (APL_2021).
Step 8: L-Histidinol phosphate <=> L-Histidinol. L-Histidinol phosphate + H2O <=> L-Histidinol + Orthophosphate (R03013, EC 3.1.3.15). Catalysed by imidazoleglycerol-phosphate dehydratase / histidinol-phosphatase: hisB.
Step 9: L-Histidinol <=> L-Histidinal. L-Histidinol + NAD+ <=> L-Histidinal + NADH + H+ (R03012, EC 1.1.1.23). Catalysed by histidinol dehydrogenase: hisD (APL_2020).
Step 10: L-Histidinal <=> L-Histidine. L-Histidinal + H2O + NAD+ <=> L-Histidine + NADH + H+ (R01163, EC 1.1.1.23). Catalysed by histidinol dehydrogenase: hisD.

[Heme biosynthesis, plants and bacteria, glutamate => heme (module M00121, complete in this genome)]
Step 1: L-Glutamate <=> L-Glutamyl-tRNA(Glu). tRNA(Glu) + L-Glutamate + ATP <=> L-Glutamyl-tRNA(Glu) + Diphosphate + AMP (R05578, EC 6.1.1.17). Catalysed by glutamyl-tRNA synthetase: gltX (APL_1275).
Step 2: L-Glutamyl-tRNA(Glu) <=> (S)-4-Amino-5-oxopentanoate. L-Glutamyl-tRNA(Glu) + NADPH + H+ <=> (S)-4-Amino-5-oxopentanoate + tRNA(Glu) + NADP+ (R04109, EC 1.2.1.70). Catalysed by glutamyl-tRNA reductase: hemA (APL_0404).
Step 3: (S)-4-Amino-5-oxopentanoate <=> 5-Aminolevulinate. 5-Aminolevulinate <=> (S)-4-Amino-5-oxopentanoate (R02272, EC 5.4.3.8). Catalysed by glutamate-1-semialdehyde 2,1-aminomutase: hemL (APL_1555).
Step 4: 5-Aminolevulinate <=> Porphobilinogen. 2 5-Aminolevulinate <=> Porphobilinogen + 2 H2O (R00036, EC 4.2.1.24). Catalysed by porphobilinogen synthase: hemB (APL_1988).
Step 5: Porphobilinogen <=> Hydroxymethylbilane. 4 Porphobilinogen + H2O <=> Hydroxymethylbilane + 4 Ammonia (R00084, EC 2.5.1.61). Catalysed by hydroxymethylbilane synthase: hemC (APL_1010).
Step 6: Hydroxymethylbilane <=> Uroporphyrinogen III. Hydroxymethylbilane <=> Uroporphyrinogen III + H2O (R03165, EC 4.2.1.75). Catalysed by uroporphyrinogen-III synthase: hemD (APL_1009).
Step 7: Uroporphyrinogen III <=> Coproporphyrinogen III. Uroporphyrinogen III <=> Coproporphyrinogen III + 4 CO2 (R03197, EC 4.1.1.37). Catalysed by uroporphyrinogen decarboxylase: hemE (APL_0112).
Step 8: Coproporphyrinogen III <=> Protoporphyrinogen IX. Coproporphyrinogen III + 2 S-Adenosyl-L-methionine <=> Protoporphyrinogen IX + 2 CO2 + 2 L-Methionine + 2 5'-Deoxyadenosine (R06895, EC 1.3.98.3). Catalysed by oxygen-independent coproporphyrinogen III oxidase: hemN (APL_0963).
Step 9: Protoporphyrinogen IX <=> Protoporphyrin. Protoporphyrinogen IX + 3 Quinone <=> Protoporphyrin + 3 Hydroquinone (R09489, EC 1.3.5.3). Catalysed by menaquinone-dependent protoporphyrinogen oxidase: APL_1591.
Step 10: Protoporphyrin <=> Heme. Protoporphyrin + Fe2+ <=> Heme + 2 H+ (R00310, EC 4.98.1.1). Catalysed by protoporphyrin/coproporphyrin ferrochelatase: hemH (APL_1937).

[Menaquinone biosynthesis, chorismate (+ polyprenyl-PP) => menaquinol (module M00116, complete in this genome)]
Step 1: Chorismate <=> Isochorismate (R01717, EC 5.4.4.2). Catalysed by menaquinone-specific isochorismate synthase: menF (APL_1042).
Step 2: Isochorismate <=> 2-Succinyl-5-enolpyruvyl-6-hydroxy-3-cyclohexene-1-carboxylate. Isochorismate + 2-Oxoglutarate <=> 2-Succinyl-5-enolpyruvyl-6-hydroxy-3-cyclohexene-1-carboxylate + CO2 (R08165, EC 2.2.1.9). Catalysed by 2-succinyl-5-enolpyruvyl-6-hydroxy-3-cyclohexene-1-carboxylate synthase: menD (APL_1750).
Step 3: 2-Succinyl-5-enolpyruvyl-6-hydroxy-3-cyclohexene-1-carboxylate <=> (1R,6R)-6-Hydroxy-2-succinylcyclohexa-2,4-diene-1-carboxylate. 2-Succinyl-5-enolpyruvyl-6-hydroxy-3-cyclohexene-1-carboxylate <=> (1R,6R)-6-Hydroxy-2-succinylcyclohexa-2,4-diene-1-carboxylate + Pyruvate (R08166, EC 4.2.99.20). Catalysed by 2-succinyl-6-hydroxy-2,4-cyclohexadiene-1-carboxylate synthase: APL_1749.
Step 4: (1R,6R)-6-Hydroxy-2-succinylcyclohexa-2,4-diene-1-carboxylate <=> 2-Succinylbenzoate. 2-Succinylbenzoate + H2O <=> (1R,6R)-6-Hydroxy-2-succinylcyclohexa-2,4-diene-1-carboxylate (R04031, EC 4.2.1.113). Catalysed by o-succinylbenzoate synthase: menC (APL_0353).
Step 5: 2-Succinylbenzoate <=> 2-Succinylbenzoyl-CoA. ATP + 2-Succinylbenzoate + CoA <=> AMP + Diphosphate + 2-Succinylbenzoyl-CoA (R04030, EC 6.2.1.26). Catalysed by o-succinylbenzoate---CoA ligase: menE (APL_0751).
Step 6: 2-Succinylbenzoyl-CoA <=> 1,4-Dihydroxy-2-naphthoyl-CoA. 2-Succinylbenzoyl-CoA <=> 1,4-Dihydroxy-2-naphthoyl-CoA + H2O (R07263, EC 4.1.3.36). Catalysed by naphthoate synthase: menB (APL_1824).
Step 7: 1,4-Dihydroxy-2-naphthoyl-CoA <=> 1,4-Dihydroxy-2-naphthoate. 1,4-Dihydroxy-2-naphthoyl-CoA + H2O <=> 1,4-Dihydroxy-2-naphthoate + CoA (R07262, EC 3.1.2.28). Catalysed by 1,4-dihydroxy-2-naphthoyl-CoA hydrolase: APL_1423.
Step 8: 1,4-Dihydroxy-2-naphthoate + all-trans-Polyprenyl diphosphate <=> Demethylmenaquinol. all-trans-Polyprenyl diphosphate + 1,4-Dihydroxy-2-naphthoate <=> Demethylmenaquinol + Diphosphate + CO2 (R10757, EC 2.5.1.74). Catalysed by 1,4-dihydroxy-2-naphthoate polyprenyltransferase: menA (APL_1461).
Step 9: Demethylmenaquinol <=> Menaquinol. Demethylmenaquinol + S-Adenosyl-L-methionine <=> Menaquinol + S-Adenosyl-L-homocysteine (R09736, EC 2.1.1.163). Catalysed by demethylmenaquinone methyltransferase / 2-methoxy-6-polyprenyl-1,4-benzoquinol methylase: ubiE (APL_1982).

[Ubiquinone biosynthesis, prokaryotes, chorismate (+ polyprenyl-PP) => ubiquinol (module M00117, complete in this genome)]
Step 1: Chorismate <=> 4-Hydroxybenzoate. 4-Hydroxybenzoate + Pyruvate <=> Chorismate (R01302, EC 4.1.3.40). Catalysed by chorismate lyase: ubiC (APL_1840).
Step 2: 4-Hydroxybenzoate + all-trans-Polyprenyl diphosphate <=> 4-Hydroxy-3-polyprenylbenzoate. all-trans-Polyprenyl diphosphate + 4-Hydroxybenzoate <=> 4-Hydroxy-3-polyprenylbenzoate + Diphosphate (R05000, EC 2.5.1.39). Catalysed by 4-hydroxybenzoate polyprenyltransferase: ubiA (APL_0822).
Step 3: 4-Hydroxy-3-polyprenylbenzoate <=> 2-Polyprenylphenol. 2-Polyprenylphenol + CO2 <=> 4-Hydroxy-3-polyprenylbenzoate (R04985, EC 4.1.1.98). Catalysed by 4-hydroxy-3-polyprenylbenzoate decarboxylase: ubiD (APL_1439); flavin prenyltransferase: ubiX (APL_0732).
Step 4: 2-Polyprenylphenol <=> 2-Polyprenyl-6-hydroxyphenol. 2-Polyprenylphenol + NADPH + H+ + Oxygen <=> 2-Polyprenyl-6-hydroxyphenol + NADP+ + H2O (R08768, EC 1.14.13.240). Catalysed by 2-polyprenylphenol 6-hydroxylase: visC (APL_0333).
Step 5: 2-Polyprenyl-6-hydroxyphenol <=> 2-Polyprenyl-6-methoxyphenol. 2-Polyprenyl-6-hydroxyphenol + S-Adenosyl-L-methionine <=> 2-Polyprenyl-6-methoxyphenol + S-Adenosyl-L-homocysteine (R08769, EC 2.1.1.222). Catalysed by 2-polyprenyl-6-hydroxyphenyl methylase / 3-demethylubiquinone-9 3-methyltransferase: ubiG (APL_0285).
Step 6: 2-Polyprenyl-6-methoxyphenol <=> 2-Methoxy-6-all-trans-polyprenyl-1,4-benzoquinol. 2-Polyprenyl-6-methoxyphenol + Oxygen <=> 2-Methoxy-6-all-trans-polyprenyl-1,4-benzoquinol + H2O (R12658, EC 1.14.13.-). Catalysed by 2-octaprenyl-6-methoxyphenol hydroxylase: APL_0329.
Step 7: 2-Methoxy-6-all-trans-polyprenyl-1,4-benzoquinol <=> 5-Methoxy-2-methyl-3-(all-trans-polyprenyl)benzene-1,4-diol. S-Adenosyl-L-methionine + 2-Methoxy-6-all-trans-polyprenyl-1,4-benzoquinol <=> S-Adenosyl-L-homocysteine + 5-Methoxy-2-methyl-3-(all-trans-polyprenyl)benzene-1,4-diol (R09737, EC 2.1.1.201). Catalysed by demethylmenaquinone methyltransferase / 2-methoxy-6-polyprenyl-1,4-benzoquinol methylase: ubiE.
Step 8: 5-Methoxy-2-methyl-3-(all-trans-polyprenyl)benzene-1,4-diol <=> 3-Demethylubiquinol. 5-Methoxy-2-methyl-3-(all-trans-polyprenyl)benzene-1,4-diol + Reduced acceptor + Oxygen <=> 3-Demethylubiquinol + Acceptor + H2O (R12067, EC 1.14.99.60). Catalysed by 3-demethoxyubiquinol 3-hydroxylase: ubiF (APL_1744).
Step 9: 3-Demethylubiquinol <=> Ubiquinol. S-Adenosyl-L-methionine + 3-Demethylubiquinol <=> S-Adenosyl-L-homocysteine + Ubiquinol (R12657, EC 2.1.1.64). Catalysed by 2-polyprenyl-6-hydroxyphenyl methylase / 3-demethylubiquinone-9 3-methyltransferase: ubiG.

[Shikimate pathway, phosphoenolpyruvate + erythrose-4P => chorismate (module M00022, complete in this genome)]
Step 1: Phosphoenolpyruvate + D-Erythrose 4-phosphate <=> 2-Dehydro-3-deoxy-D-arabino-heptonate 7-phosphate. Phosphoenolpyruvate + D-Erythrose 4-phosphate + H2O <=> 2-Dehydro-3-deoxy-D-arabino-heptonate 7-phosphate + Orthophosphate (R01826, EC 2.5.1.54). Catalysed by 3-deoxy-7-phosphoheptulonate synthase: aroF (APL_0185), aroG (APL_0620).
Step 2: 2-Dehydro-3-deoxy-D-arabino-heptonate 7-phosphate <=> 3-Dehydroquinate. 2-Dehydro-3-deoxy-D-arabino-heptonate 7-phosphate <=> 3-Dehydroquinate + Orthophosphate (R03083, EC 4.2.3.4). Catalysed by 3-dehydroquinate synthase: aroB (APL_0193).
Step 3: 3-Dehydroquinate <=> 3-Dehydroshikimate. 3-Dehydroquinate <=> 3-Dehydroshikimate + H2O (R03084, EC 4.2.1.10). Catalysed by 3-dehydroquinate dehydratase II: aroQ (APL_1862).
Step 4: 3-Dehydroshikimate <=> Shikimate. Shikimate + NADP+ <=> 3-Dehydroshikimate + NADPH + H+ (R02413, EC 1.1.1.25). Catalysed by shikimate dehydrogenase: aroE (APL_1139).
Step 5: Shikimate <=> Shikimate 3-phosphate. ATP + Shikimate <=> ADP + Shikimate 3-phosphate (R02412, EC 2.7.1.71). Catalysed by shikimate kinase: aroK (APL_0194).
Step 6: Shikimate 3-phosphate <=> 5-O-(1-Carboxyvinyl)-3-phosphoshikimate. Phosphoenolpyruvate + Shikimate 3-phosphate <=> Orthophosphate + 5-O-(1-Carboxyvinyl)-3-phosphoshikimate (R03460, EC 2.5.1.19). Catalysed by 3-phosphoshikimate 1-carboxyvinyltransferase: aroA (APL_0699).
Step 7: 5-O-(1-Carboxyvinyl)-3-phosphoshikimate <=> Chorismate. 5-O-(1-Carboxyvinyl)-3-phosphoshikimate <=> Chorismate + Orthophosphate (R01714, EC 4.2.3.5). Catalysed by chorismate synthase: aroC (APL_0748).

[Tryptophan biosynthesis, chorismate => tryptophan (module M00023, complete in this genome)]
Step 1: Chorismate <=> Anthranilate. Chorismate + Ammonia <=> Anthranilate + Pyruvate + H2O (R00985, EC 4.1.3.27). Catalysed by anthranilate synthase component I: trpE (APL_1163); anthranilate synthase component II: trpG (APL_1164). Alternatively: Chorismate + L-Glutamine <=> Anthranilate + Pyruvate + L-Glutamate (R00986, EC 4.1.3.27). Catalysed by anthranilate synthase component I: trpE; anthranilate synthase component II: trpG.
Step 2: Anthranilate <=> N-(5-Phospho-D-ribosyl)anthranilate. N-(5-Phospho-D-ribosyl)anthranilate + Diphosphate <=> Anthranilate + 5-Phospho-alpha-D-ribose 1-diphosphate (R01073, EC 2.4.2.18). Catalysed by anthranilate phosphoribosyltransferase: trpD (APL_1165).
Step 3: N-(5-Phospho-D-ribosyl)anthranilate <=> 1-(2-Carboxyphenylamino)-1-deoxy-D-ribulose 5-phosphate (R03509, EC 5.3.1.24). Catalysed by indole-3-glycerol phosphate synthase / phosphoribosylanthranilate isomerase: trpCF (APL_0859).
Step 4: 1-(2-Carboxyphenylamino)-1-deoxy-D-ribulose 5-phosphate <=> Indoleglycerol phosphate. 1-(2-Carboxyphenylamino)-1-deoxy-D-ribulose 5-phosphate <=> Indoleglycerol phosphate + CO2 + H2O (R03508, EC 4.1.1.48). Catalysed by indole-3-glycerol phosphate synthase / phosphoribosylanthranilate isomerase: trpCF.
Step 5: Indoleglycerol phosphate <=> L-Tryptophan. L-Serine + Indoleglycerol phosphate <=> L-Tryptophan + D-Glyceraldehyde 3-phosphate + H2O (R02722, EC 4.2.1.20). Catalysed by tryptophan synthase alpha chain: trpA (APL_0470); tryptophan synthase beta chain: trpB (APL_0469).

[Threonine biosynthesis, aspartate => homoserine => threonine (module M00018, complete in this genome)]
Step 1: L-Aspartate <=> 4-Phospho-L-aspartate. ATP + L-Aspartate <=> ADP + 4-Phospho-L-aspartate (R00480, EC 2.7.2.4). Catalysed by aspartate kinase: lysC (APL_0710); bifunctional aspartokinase / homoserine dehydrogenase 1: thrA (APL_0250).
Step 2: 4-Phospho-L-aspartate <=> L-Aspartate 4-semialdehyde. L-Aspartate 4-semialdehyde + Orthophosphate + NADP+ <=> 4-Phospho-L-aspartate + NADPH + H+ (R02291, EC 1.2.1.11). Catalysed by aspartate-semialdehyde dehydrogenase: asd (APL_0005).
Step 3: L-Aspartate 4-semialdehyde <=> L-Homoserine. L-Homoserine + NAD+ <=> L-Aspartate 4-semialdehyde + NADH + H+ (R01773, EC 1.1.1.3). Catalysed by bifunctional aspartokinase / homoserine dehydrogenase 1: thrA. Alternatively: L-Homoserine + NADP+ <=> L-Aspartate 4-semialdehyde + NADPH + H+ (R01775, EC 1.1.1.3). Catalysed by bifunctional aspartokinase / homoserine dehydrogenase 1: thrA.
Step 4: L-Homoserine <=> O-Phospho-L-homoserine. ATP + L-Homoserine <=> ADP + O-Phospho-L-homoserine (R01771, EC 2.7.1.39). Catalysed by homoserine kinase: thrB (APL_0249).
Step 5: O-Phospho-L-homoserine <=> L-Threonine. O-Phospho-L-homoserine + H2O <=> L-Threonine + Orthophosphate (R01466, EC 4.2.3.1). Catalysed by threonine synthase: thrCA (APL_0269), thrC (APL_1499).

[Leucine biosynthesis, 2-oxoisovalerate => 2-oxoisocaproate (module M00432, complete in this genome)]
Step 1: 3-Methyl-2-oxobutanoic acid + Acetyl-CoA <=> alpha-Isopropylmalate. alpha-Isopropylmalate + CoA <=> Acetyl-CoA + 3-Methyl-2-oxobutanoic acid + H2O (R01213, EC 2.3.3.13). Catalysed by 2-isopropylmalate synthase: leuA (APL_0393).
Step 2: alpha-Isopropylmalate <=> (2R,3S)-3-Isopropylmalate. alpha-Isopropylmalate <=> 2-Isopropylmaleate + H2O (R03968, EC 4.2.1.33). Catalysed by 3-isopropylmalate/(R)-2-methylmalate dehydratase large subunit: leuC (APL_0139); 3-isopropylmalate/(R)-2-methylmalate dehydratase small subunit: leuD (APL_0138). Then: (2R,3S)-3-Isopropylmalate <=> 2-Isopropylmaleate + H2O (R04001, EC 4.2.1.33). Catalysed by 3-isopropylmalate/(R)-2-methylmalate dehydratase large subunit: leuC; 3-isopropylmalate/(R)-2-methylmalate dehydratase small subunit: leuD.
Step 3: (2R,3S)-3-Isopropylmalate => 4-Methyl-2-oxopentanoate. (2R,3S)-3-Isopropylmalate + NAD+ <=> (2S)-2-Isopropyl-3-oxosuccinate + NADH + H+ (R04426, EC 1.1.1.85). Catalysed by 3-isopropylmalate dehydrogenase: leuB (APL_0432). Then: 4-Methyl-2-oxopentanoate + CO2 <=> (2S)-2-Isopropyl-3-oxosuccinate (R01652). Non-enzymatic.

[Cysteine biosynthesis, serine => cysteine (module M00021, complete in this genome)]
Step 1: L-Serine <=> O-Acetyl-L-serine. L-Serine + Acetyl-CoA <=> O-Acetyl-L-serine + CoA (R00586, EC 2.3.1.30). Catalysed by serine O-acetyltransferase: cysE (APL_1511).
Step 2: O-Acetyl-L-serine + Hydrogen sulfide <=> L-Cysteine. O-Acetyl-L-serine + Hydrogen sulfide <=> L-Cysteine + Acetate (R00897, EC 2.5.1.47). Catalysed by cysteine synthase: cysK (APL_0248).

[Riboflavin biosynthesis, plants and bacteria, GTP => riboflavin/FMN/FAD (module M00125, partly present)]
Step 1: GTP <=> 2,5-Diamino-6-(5-phospho-D-ribosylamino)pyrimidin-4(3H)-one. GTP + 4 H2O <=> Formate + 2,5-Diamino-6-(5-phospho-D-ribosylamino)pyrimidin-4(3H)-one + 2 Orthophosphate (R00425, EC 3.5.4.25). Catalysed by 3,4-dihydroxy 2-butanone 4-phosphate synthase / GTP cyclohydrolase II: ribA (APL_0384).
Step 2: 2,5-Diamino-6-(5-phospho-D-ribosylamino)pyrimidin-4(3H)-one <=> 5-Amino-6-(5'-phosphoribosylamino)uracil. 2,5-Diamino-6-(5-phospho-D-ribosylamino)pyrimidin-4(3H)-one + H2O <=> 5-Amino-6-(5'-phosphoribosylamino)uracil + Ammonia (R03459, EC 3.5.4.26). Catalysed by diaminohydroxyphosphoribosylaminopyrimidine deaminase / 5-amino-6-(5-phosphoribosylamino)uracil reductase: ribD (APL_0382).
Step 3: 5-Amino-6-(5'-phosphoribosylamino)uracil <=> 5-Amino-6-(5'-phospho-D-ribitylamino)uracil. 5-Amino-6-(5'-phospho-D-ribitylamino)uracil + NADP+ <=> 5-Amino-6-(5'-phosphoribosylamino)uracil + NADPH + H+ (R03458, EC 1.1.1.193). Catalysed by diaminohydroxyphosphoribosylaminopyrimidine deaminase / 5-amino-6-(5-phosphoribosylamino)uracil reductase: ribD.
Step 4: 5-Amino-6-(5'-phospho-D-ribitylamino)uracil <=> 5-Amino-6-(1-D-ribitylamino)uracil. Reaction R07280. No gene is listed for this step.
Step 5: New starting compound: D-Ribulose 5-phosphate <=> L-3,4-Dihydroxybutan-2-one 4-phosphate. D-Ribulose 5-phosphate <=> L-3,4-Dihydroxybutan-2-one 4-phosphate + Formate (R07281, EC 4.1.99.12). Catalysed by 3,4-dihydroxy 2-butanone 4-phosphate synthase / GTP cyclohydrolase II: ribA.
Step 6: 5-Amino-6-(1-D-ribitylamino)uracil + L-3,4-Dihydroxybutan-2-one 4-phosphate <=> 6,7-Dimethyl-8-(D-ribityl)lumazine. 5-Amino-6-(1-D-ribitylamino)uracil + L-3,4-Dihydroxybutan-2-one 4-phosphate <=> 6,7-Dimethyl-8-(D-ribityl)lumazine + 2 H2O + Orthophosphate (R04457, EC 2.5.1.78). Catalysed by 6,7-dimethyl-8-ribityllumazine synthase: ribH (APL_0385).
Step 7: 6,7-Dimethyl-8-(D-ribityl)lumazine <=> Riboflavin. 2 6,7-Dimethyl-8-(D-ribityl)lumazine <=> Riboflavin + 5-Amino-6-(1-D-ribitylamino)uracil (R00066, EC 2.5.1.9). Catalysed by riboflavin synthase: ribE (APL_0383).
Step 8: Riboflavin <=> FMN. ATP + Riboflavin <=> ADP + FMN (R00549, EC 2.7.1.26). Catalysed by riboflavin kinase / FMN adenylyltransferase: ribF (APL_0045).
Step 9: FMN <=> FAD. ATP + FMN <=> Diphosphate + FAD (R00161, EC 2.7.7.2). Catalysed by riboflavin kinase / FMN adenylyltransferase: ribF.

[C5 isoprenoid biosynthesis, non-mevalonate pathway (module M00096, partly present)]
Step 1: D-Glyceraldehyde 3-phosphate + Pyruvate <=> 1-Deoxy-D-xylulose 5-phosphate. Pyruvate + D-Glyceraldehyde 3-phosphate <=> 1-Deoxy-D-xylulose 5-phosphate + CO2 (R05636, EC 2.2.1.7). Catalysed by 1-deoxy-D-xylulose-5-phosphate synthase: dxs (APL_0207).
Step 2: 1-Deoxy-D-xylulose 5-phosphate <=> 2-C-Methyl-D-erythritol 4-phosphate. 2-C-Methyl-D-erythritol 4-phosphate + NADP+ <=> 1-Deoxy-D-xylulose 5-phosphate + NADPH + H+ (R05688, EC 1.1.1.267). Catalysed by 1-deoxy-D-xylulose-5-phosphate reductoisomerase: dxr (APL_0406).
Step 3: 2-C-Methyl-D-erythritol 4-phosphate <=> 4-(Cytidine 5'-diphospho)-2-C-methyl-D-erythritol. 2-C-Methyl-D-erythritol 4-phosphate + CTP <=> 4-(Cytidine 5'-diphospho)-2-C-methyl-D-erythritol + Diphosphate (R05633, EC 2.7.7.60). Catalysed by 2-C-methyl-D-erythritol 4-phosphate cytidylyltransferase: ispD (APL_0802).
Step 4: 4-(Cytidine 5'-diphospho)-2-C-methyl-D-erythritol <=> 2-Phospho-4-(cytidine 5'-diphospho)-2-C-methyl-D-erythritol. 4-(Cytidine 5'-diphospho)-2-C-methyl-D-erythritol + ATP <=> 2-Phospho-4-(cytidine 5'-diphospho)-2-C-methyl-D-erythritol + ADP (R05634, EC 2.7.1.148). Catalysed by 4-diphosphocytidyl-2-C-methyl-D-erythritol kinase: ispE (APL_0776).
Step 5: 2-Phospho-4-(cytidine 5'-diphospho)-2-C-methyl-D-erythritol <=> 2-C-Methyl-D-erythritol 2,4-cyclodiphosphate. 2-Phospho-4-(cytidine 5'-diphospho)-2-C-methyl-D-erythritol <=> 2-C-Methyl-D-erythritol 2,4-cyclodiphosphate + CMP (R05637, EC 4.6.1.12). Catalysed by 2-C-methyl-D-erythritol 2,4-cyclodiphosphate synthase: ispF (APL_0803).
Step 6: 2-C-Methyl-D-erythritol 2,4-cyclodiphosphate <=> 1-Hydroxy-2-methyl-2-butenyl 4-diphosphate. 2-C-Methyl-D-erythritol 2,4-cyclodiphosphate + 2 Reduced ferredoxin <=> 1-Hydroxy-2-methyl-2-butenyl 4-diphosphate + H2O + 2 Oxidized ferredoxin (R08689, EC 1.17.7.1). Catalysed by (E)-4-hydroxy-3-methylbut-2-enyl-diphosphate synthase: ispG (APL_1176). Alternatively: 1-Hydroxy-2-methyl-2-butenyl 4-diphosphate + H2O + Oxidized flavodoxin <=> 2-C-Methyl-D-erythritol 2,4-cyclodiphosphate + Reduced flavodoxin (R10859, EC 1.17.7.3). Catalysed by (E)-4-hydroxy-3-methylbut-2-enyl-diphosphate synthase: ispG.
Step 7: 1-Hydroxy-2-methyl-2-butenyl 4-diphosphate <=> Isopentenyl diphosphate. 1-Hydroxy-2-methyl-2-butenyl 4-diphosphate + 2 Reduced ferredoxin + 2 H+ <=> Isopentenyl diphosphate + 2 Oxidized ferredoxin + H2O (R05884, EC 1.17.7.4). Catalysed by 4-hydroxy-3-methylbut-2-en-1-yl diphosphate reductase: ispH (APL_1520).
Step 8: Isopentenyl diphosphate <=> Dimethylallyl diphosphate. Reaction R01123. No gene is listed for this step.

[Lysine biosynthesis, DAP aminotransferase pathway, aspartate => lysine (module M00527, partly present)]
Step 1: L-Aspartate <=> 4-Phospho-L-aspartate. Reaction R00480 (lysC, thrA), as in step 1 of module M00018.
Step 2: 4-Phospho-L-aspartate <=> L-Aspartate 4-semialdehyde. Reaction R02291 (asd), as in step 2 of module M00018.
Step 3: L-Aspartate 4-semialdehyde <=> (2S,4S)-4-Hydroxy-2,3,4,5-tetrahydrodipicolinate. L-Aspartate 4-semialdehyde + Pyruvate <=> (2S,4S)-4-Hydroxy-2,3,4,5-tetrahydrodipicolinate + H2O (R10147, EC 4.3.3.7). Catalysed by 4-hydroxy-tetrahydrodipicolinate synthase: dapA (APL_0899).
Step 4: (2S,4S)-4-Hydroxy-2,3,4,5-tetrahydrodipicolinate <=> 2,3,4,5-Tetrahydrodipicolinate. 2,3,4,5-Tetrahydrodipicolinate + NAD+ + H2O <=> (2S,4S)-4-Hydroxy-2,3,4,5-tetrahydrodipicolinate + NADH + H+ (R04198, EC 1.17.1.8). Catalysed by 4-hydroxy-tetrahydrodipicolinate reductase: dapB (APL_0684). Alternatively: 2,3,4,5-Tetrahydrodipicolinate + NADP+ + H2O <=> (2S,4S)-4-Hydroxy-2,3,4,5-tetrahydrodipicolinate + NADPH + H+ (R04199, EC 1.17.1.8). Catalysed by 4-hydroxy-tetrahydrodipicolinate reductase: dapB.
Step 5: 2,3,4,5-Tetrahydrodipicolinate <=> LL-2,6-Diaminoheptanedioate. Reaction R07613. No gene is listed for this step.
Step 6: LL-2,6-Diaminoheptanedioate <=> meso-2,6-Diaminoheptanedioate (R02735, EC 5.1.1.7). Catalysed by diaminopimelate epimerase: dapF (APL_1531).
Step 7: meso-2,6-Diaminoheptanedioate <=> L-Lysine. meso-2,6-Diaminoheptanedioate <=> L-Lysine + CO2 (R00451, EC 4.1.1.20). Catalysed by diaminopimelate decarboxylase: lysA (APL_1525).

[Ornithine-ammonia cycle (module M00978, partly present)]
Step 1: Ammonia <=> L-Glutamine. ATP + L-Glutamate + Ammonia <=> ADP + Orthophosphate + L-Glutamine (R00253, EC 6.3.1.2). Catalysed by glutamine synthetase: glnA (APL_1941).
Step 2: L-Glutamine <=> Carbamoyl phosphate. Reaction R00575. No gene is listed for this step.
Step 3: Carbamoyl phosphate <=> L-Citrulline. Carbamoyl phosphate + L-Ornithine <=> Orthophosphate + L-Citrulline (R01398, EC 2.1.3.3). Catalysed by ornithine carbamoyltransferase: arcB (APL_1317).
Step 4: L-Citrulline <=> N-(L-Arginino)succinate. ATP + L-Citrulline + L-Aspartate <=> AMP + Diphosphate + N-(L-Arginino)succinate (R01954, EC 6.3.4.5). Catalysed by argininosuccinate synthase: argG (APL_0422).
Step 5: N-(L-Arginino)succinate <=> L-Arginine. N-(L-Arginino)succinate <=> Fumarate + L-Arginine (R01086, EC 4.3.2.1). Catalysed by argininosuccinate lyase: argH (APL_1179).
Step 6: L-Arginine <=> CO2 + Ammonia. Reaction R13308. No gene is listed for this step.

[Phenylalanine biosynthesis, chorismate => phenylpyruvate => phenylalanine (module M00024, partly present)]
Step 1: Chorismate <=> Prephenate (R01715, EC 5.4.99.5). Catalysed by chorismate mutase / prephenate dehydratase: pheA (APL_1033); chorismate mutase / prephenate dehydrogenase: tyrA (APL_0184).
Step 2: Prephenate <=> Phenylpyruvate. Prephenate <=> Phenylpyruvate + H2O + CO2 (R01373, EC 4.2.1.51). Catalysed by chorismate mutase / prephenate dehydratase: pheA.
Step 3: Phenylpyruvate <=> L-Phenylalanine. L-Phenylalanine + 2-Oxoglutarate <=> Phenylpyruvate + L-Glutamate (R00694, EC 2.6.1.1, 2.6.1.9). Catalysed by aspartate aminotransferase: aspC (APL_0662); histidinol-phosphate aminotransferase: hisC.

[Trehalose biosynthesis, D-glucose-1P => trehalose (module M00565, partly present)]
Step 1: D-Glucose 1-phosphate <=> ADP-glucose. ATP + D-Glucose 1-phosphate <=> Diphosphate + ADP-glucose (R00948, EC 2.7.7.27). Catalysed by glucose-1-phosphate adenylyltransferase: glgC (APL_0348).
Step 2: ADP-glucose <=> Amylose. ADP-glucose + Amylose <=> ADP + Amylose (R02421, EC 2.4.1.21). Catalysed by starch synthase: glgA (APL_0349).
Step 3: Amylose <=> Starch (R02110, EC 2.4.1.18). Catalysed by 1,4-alpha-glucan branching enzyme: glgB (APL_0346).
Step 4: Starch <=> Maltodextrin. Reaction R11261. No gene is listed for this step.
Step 5: Maltodextrin <=> 1-alpha-D-[(1->4)-alpha-D-Glucosyl](n-1)-alpha-D-glucopyranoside. Reaction R01824. No gene is listed for this step.
Step 6: 1-alpha-D-[(1->4)-alpha-D-Glucosyl](n-1)-alpha-D-glucopyranoside <=> alpha,alpha-Trehalose. Reaction R11256. No gene is listed for this step.

[C10-C20 isoprenoid biosynthesis, bacteria (module M00364, partly present)]
Step 1: Dimethylallyl diphosphate + Isopentenyl diphosphate <=> Geranyl diphosphate. Dimethylallyl diphosphate + Isopentenyl diphosphate <=> Diphosphate + Geranyl diphosphate (R01658, EC 2.5.1.1). Catalysed by farnesyl diphosphate synthase: ispA (APL_0807).
Step 2: Geranyl diphosphate + Isopentenyl diphosphate <=> trans,trans-Farnesyl diphosphate. Geranyl diphosphate + Isopentenyl diphosphate <=> Diphosphate + trans,trans-Farnesyl diphosphate (R02003, EC 2.5.1.10). Catalysed by farnesyl diphosphate synthase: ispA.
Step 3: trans,trans-Farnesyl diphosphate + Isopentenyl diphosphate <=> Geranylgeranyl diphosphate. Reaction R02061. No gene is listed for this step.

[Further reactions]
3-Oxo-OPC8-CoA <=> OPC6-CoA. OPC6-CoA + Acetyl-CoA <=> CoA + 3-Oxo-OPC8-CoA (R07891, EC 2.3.1.16). Catalysed by acetyl-CoA acyltransferase: fadI (APL_0887).
3-Oxo-OPC6-CoA <=> OPC4-CoA. OPC4-CoA + Acetyl-CoA <=> CoA + 3-Oxo-OPC6-CoA (R07895, EC 2.3.1.16). Catalysed by acetyl-CoA acyltransferase: fadI.
3-Oxo-OPC4-CoA <=> (+)-7-Isojasmonic acid CoA. (+)-7-Isojasmonic acid CoA + Acetyl-CoA <=> CoA + 3-Oxo-OPC4-CoA (R07899, EC 2.3.1.16). Catalysed by acetyl-CoA acyltransferase: fadI.
Acetyl-CoA <=> Acetoacetyl-CoA. 2 Acetyl-CoA <=> CoA + Acetoacetyl-CoA (R00238, EC 2.3.1.16). Catalysed by acetyl-CoA acyltransferase: fadI.
trans-Anhydromevalonate 5-phosphate <=> Isopentenyl phosphate. trans-Anhydromevalonate 5-phosphate <=> Isopentenyl phosphate + CO2 (R12895, EC 4.1.1.126). Catalysed by flavin prenyltransferase: ubiX.
2-Phosphoglycolate <=> Glycolate. 2-Phosphoglycolate + H2O <=> Glycolate + Orthophosphate (R01334, EC 3.1.3.18). Catalysed by phosphoglycolate phosphatase: gph (APL_1893).
Hydrogen peroxide <=> Oxygen. 2 Hydrogen peroxide <=> Oxygen + 2 H2O (R00009, EC 1.11.1.6). Catalysed by catalase: hktE (APL_0988).
Glycine <=> L-Serine. 5,10-Methylenetetrahydrofolate + Glycine + H2O <=> Tetrahydrofolate + L-Serine (R00945, EC 2.1.2.1). Catalysed by glycine hydroxymethyltransferase: glyA (APL_0211).
Hydroxypyruvate <=> D-Glycerate. D-Glycerate + NAD+ <=> Hydroxypyruvate + NADH + H+ (R01388, EC 1.1.1.29). Catalysed by glycerate dehydrogenase: ldhA (APL_2039).
Glycine <=> Ammonia. Glycine + Tetrahydrofolate + NAD+ <=> 5,10-Methylenetetrahydrofolate + Ammonia + CO2 + NADH + H+ (R01221, EC 1.4.1.27). Catalysed by dihydrolipoyl dehydrogenase: lpdA (APL_0771).
D-Fructose 6-phosphate <=> D-Mannose 6-phosphate. D-Mannose 6-phosphate <=> D-Fructose 6-phosphate (R00772, EC 5.3.1.8). Catalysed by mannose-6-phosphate isomerase: manA (APL_1395).
D-Mannose 6-phosphate <=> D-Mannose 1-phosphate (R01818, EC 5.4.2.8). Catalysed by phosphomannomutase: pgm (APL_0591), manB (APL_0652).
Uroporphyrinogen III <=> Precorrin 2. 2 S-Adenosyl-L-methionine + Uroporphyrinogen III <=> 2 S-Adenosyl-L-homocysteine + Precorrin 2 (R03194, EC 2.1.1.107). Catalysed by uroporphyrin-III C-methyltransferase: hemX (APL_1008).
Anthraniloyl-CoA <=> 2-Methylquinolin-4-ol. Anthraniloyl-CoA + 2 Malonyl-CoA <=> 2-Methylquinolin-4-ol + 3 CO2 + 3 CoA (R12049, EC 2.3.1.-). Catalysed by acyl carrier protein: acpP (APL_1819).
Indoleglycerol phosphate <=> Indole. Indoleglycerol phosphate <=> Indole + D-Glyceraldehyde 3-phosphate (R02340, EC 4.2.1.20). Catalysed by tryptophan synthase alpha chain: trpA; tryptophan synthase beta chain: trpB.
